Phosphonate and phosphinate metabolism in Treponema primitia (strain ATCC BAA-887 / DSM 12427 / ZAS-2)
Subsystem of Path2Models BMID000000140242, a genome-scale metabolic model of Treponema primitia (strain ATCC BAA-887 / DSM 12427 / ZAS-2). It holds 4 reactions and 5 genes.
The model assigns no subsystems; reactions are grouped by the KEGG pathway of their KEGG reaction, so a group may be only a fragment of its pathway. Arrows are two-way because the pipeline did not curate directions.

- H(+) + phosphoenolpyruvate <-> 3-phosphonatopyruvate in the intracellular. phosphoenolpyruvate 2,3-phosphonomutase (EC 5.4.2.9), encoded by TREPR_2364 or MetaCyc_GH5L_1717_MONOMER. KEGG R00661.
- H(+) + CO(2) + phosphonoacetaldehyde <-> 2 H(+) + 3-phosphonatopyruvate in the intracellular. 3-phosphonopyruvate carboxy-lyase (EC 4.1.1.82), encoded by MetaCyc_GH5L_1716_MONOMER. KEGG R04053.
- H(+) + CoA + N-acetyl demethylphosphinothricin <-> acetyl-CoA(4-) + demethyl-phosphinothricin in the intracellular. acetyl-CoA:demethylphosphinothricin N-acetyltransferase (EC 2.3.1.-), encoded by TREPR_2912. KEGG R08871.
- kegg_C20440 + H2O <-> alpha-D-ribose 1,5-bisphosphate in the intracellular. alpha-D-Ribose-1,2-cyclic-phosphate-5-phosphate + H2O <=> D-Ribose 1,5-bisphosphate (EC 3.1.4.55), encoded by TREPR_1340. KEGG R10205.

Genes: TREPR_2364, MetaCyc_GH5L_1717_MONOMER, TREPR_2912, TREPR_1340, MetaCyc_GH5L_1716_MONOMER